# Metabolic pathways - Thalassospira sp. A40-3 (part 3 of 8)
KEGG pathway thai01100
Organism: Thalassospira sp. A40-3 (Prokaryotes > Bacteria > Alphaproteobacteria > Thalassospira)
Genes are placed on KEGG's reference pathway by orthology. The organism may not use every step.
Only part of this genome's gene assignments is listed here.

Glycine cleavage system (module M00621, complete in this genome)
4) From the substrate of step 2: Glycine + Tetrahydrofolate <=> Ammonia + 5,10-Methylenetetrahydrofolate. Glycine + Tetrahydrofolate + NAD+ <=> 5,10-Methylenetetrahydrofolate + Ammonia + CO2 + NADH + H+ (R01221, EC 1.4.1.27). Catalysed by glycine cleavage system P protein (glycine dehydrogenase) subunit 1: gcvPA; glycine cleavage system P protein (glycine dehydrogenase) subunit 2: gcvPB; dihydrolipoyl dehydrogenase: IT893_01180, lpdA; glycine cleavage system T protein (aminomethyltransferase): IT893_13175, IT893_13200, gcvT; glycine cleavage system H protein: gcvH (IT893_16560).

Leucine biosynthesis, 2-oxoisovalerate => 2-oxoisocaproate (module M00432, complete in this genome)
1) 3-Methyl-2-oxobutanoic acid + Acetyl-CoA <=> alpha-Isopropylmalate. alpha-Isopropylmalate + CoA <=> Acetyl-CoA + 3-Methyl-2-oxobutanoic acid + H2O (R01213, EC 2.3.3.13). Catalysed by 2-isopropylmalate synthase: IT893_03550, IT893_12805.
2) alpha-Isopropylmalate => (2R,3S)-3-Isopropylmalate. alpha-Isopropylmalate <=> 2-Isopropylmaleate + H2O (R03968, EC 4.2.1.33). Catalysed by 3-isopropylmalate/(R)-2-methylmalate dehydratase large subunit: leuC (IT893_01555); 3-isopropylmalate/(R)-2-methylmalate dehydratase small subunit: leuD (IT893_01545). Then: (2R,3S)-3-Isopropylmalate <=> 2-Isopropylmaleate + H2O (R04001, EC 4.2.1.33). Catalysed by 3-isopropylmalate/(R)-2-methylmalate dehydratase large subunit: leuC; 3-isopropylmalate/(R)-2-methylmalate dehydratase small subunit: leuD.
3) (2R,3S)-3-Isopropylmalate <=> 4-Methyl-2-oxopentanoate. (2R,3S)-3-Isopropylmalate + NAD+ <=> (2S)-2-Isopropyl-3-oxosuccinate + NADH + H+ (R04426, EC 1.1.1.85). Catalysed by 3-isopropylmalate dehydrogenase: leuB (IT893_01540). Then: 4-Methyl-2-oxopentanoate + CO2 <=> (2S)-2-Isopropyl-3-oxosuccinate (R01652). Non-enzymatic.

Fatty acid biosynthesis, initiation (module M00082, complete in this genome)
1) Acetyl-CoA <=> Malonyl-CoA. ATP + Acetyl-CoA + HCO3- <=> ADP + Orthophosphate + Malonyl-CoA (R00742, EC 6.4.1.2). Catalysed by acetyl-CoA carboxylase, biotin carboxylase subunit: accC (IT893_06360); acetyl-CoA carboxylase carboxyl transferase subunit alpha: IT893_02765; acetyl-CoA carboxylase carboxyl transferase subunit beta: IT893_18710; acetyl-CoA carboxylase biotin carboxyl carrier protein: IT893_06365.
2) Malonyl-CoA <=> Malonyl-[acyl-carrier protein]. Malonyl-CoA + Acyl-carrier protein <=> CoA + Malonyl-[acyl-carrier protein] (R01626, EC 2.3.1.39). Catalysed by [acyl-carrier-protein] S-malonyltransferase: fabD (IT893_06040).
3) From the substrate of step 1: Acetyl-CoA <=> Acetyl-[acyl-carrier protein]. Reaction R01624.
4) Acetyl-[acyl-carrier protein] + Malonyl-[acyl-carrier protein] <=> Acetoacetyl-[acp]. Reaction R04355 (IT893_08720, fabF, IT893_08705), as in step 1 of module M00083.
  Alternative to steps 3-4: Acetyl-CoA + Malonyl-[acyl-carrier protein] <=> Acetoacetyl-[acp]. Acetyl-CoA + Malonyl-[acyl-carrier protein] <=> Acetoacetyl-[acp] + CoA + CO2 (R10707, EC 2.3.1.180). Catalysed by 3-oxoacyl-[acyl-carrier-protein] synthase III: IT893_08410.

dTDP-L-Rha biosynthesis, Glc-1P => dTDP-L-Rha (module M00793, complete in this genome)
1) D-Glucose 1-phosphate <=> dTDP-glucose. dTTP + D-Glucose 1-phosphate <=> Diphosphate + dTDP-glucose (R02328, EC 2.7.7.24). Catalysed by glucose-1-phosphate thymidylyltransferase: rfbA (IT893_05895).
2) dTDP-glucose <=> dTDP-4-oxo-6-deoxy-D-glucose. dTDP-glucose <=> dTDP-4-oxo-6-deoxy-D-glucose + H2O (R06513, EC 4.2.1.46). Catalysed by dTDP-glucose 4,6-dehydratase: rfbB (IT893_05885).
3) dTDP-4-oxo-6-deoxy-D-glucose <=> dTDP-4-dehydro-beta-L-rhamnose (R06514, EC 5.1.3.13). Catalysed by dTDP-4-dehydrorhamnose 3,5-epimerase: rfbC (IT893_00150), rfbC (IT893_05900), rfbC (IT893_11785).
4) dTDP-4-dehydro-beta-L-rhamnose <=> dTDP-L-rhamnose. dTDP-L-rhamnose + NADP+ <=> dTDP-4-dehydro-beta-L-rhamnose + NADPH + H+ (R02777, EC 1.1.1.133). Catalysed by dTDP-4-dehydrorhamnose reductase: rfbD (IT893_05890).

Lipoic acid biosynthesis, plants and bacteria, octanoyl-ACP => dihydrolipoyl-E2/H (module M00881, complete in this genome)
1) Octanoyl-[acp] <=> [Lipoyl-carrier protein E2]-N6-octanoyl-L-lysine. Octanoyl-[acp] + Lipoyl-carrier protein E2 <=> [Lipoyl-carrier protein E2]-N6-octanoyl-L-lysine + Acyl-carrier protein (R12427, EC 2.3.1.181). Catalysed by lipoyl(octanoyl) transferase: lipB (IT893_02845).
2) [Lipoyl-carrier protein E2]-N6-octanoyl-L-lysine <=> Enzyme N6-(dihydrolipoyl)lysine. [Lipoyl-carrier protein E2]-N6-octanoyl-L-lysine + [Fe-S] cluster scaffold protein carrying a [4Fe-4S]2+ cluster + 2 S-Adenosyl-L-methionine + 2 Reduced [2Fe-2S] ferredoxin + 8 H+ <=> Enzyme N6-(dihydrolipoyl)lysine + [Fe-S] cluster scaffold protein + 2 Hydrogen sulfide + 4 Fe2+ + 2 L-Methionine + 2 5'-Deoxyadenosine + 2 Oxidized [2Fe-2S] ferredoxin (R12423, EC 2.8.1.8). Catalysed by lipoyl synthase: lipA (IT893_08065).
3) From the substrate of step 1: Octanoyl-[acp] <=> [Glycine cleavage system H]-N6-octanoyl-L-lysine. Octanoyl-[acp] + Glycine cleavage system H <=> [Glycine cleavage system H]-N6-octanoyl-L-lysine + Acyl-carrier protein (R12428, EC 2.3.1.181). Catalysed by lipoyl(octanoyl) transferase: lipB.
4) [Glycine cleavage system H]-N6-octanoyl-L-lysine <=> Dihydrolipoylprotein. [Glycine cleavage system H]-N6-octanoyl-L-lysine + [Fe-S] cluster scaffold protein carrying a [4Fe-4S]2+ cluster + 2 S-Adenosyl-L-methionine + 2 Reduced [2Fe-2S] ferredoxin + 8 H+ <=> Dihydrolipoylprotein + [Fe-S] cluster scaffold protein + 2 Hydrogen sulfide + 4 Fe2+ + 2 L-Methionine + 2 5'-Deoxyadenosine + 2 Oxidized [2Fe-2S] ferredoxin (R12424, EC 2.8.1.8). Catalysed by lipoyl synthase: lipA.

Guanine ribonucleotide degradation, GMP => Urate (module M00959, complete in this genome)
1) GMP <=> Guanosine. GMP + H2O <=> Guanosine + Orthophosphate (R01227, EC 3.1.3.5). Catalysed by 5'/3'-nucleotidase: surE; 5'-nucleotidase / UDP-sugar diphosphatase: IT893_09435.
2) Guanosine <=> Guanine. Guanosine + Orthophosphate <=> Guanine + alpha-D-Ribose 1-phosphate (R02147, EC 2.4.2.1). Catalysed by purine-nucleoside phosphorylase: IT893_09405; purine-nucleoside/S-methyl-5'-thioadenosine phosphorylase / adenosine deaminase: pgeF.
3) Guanine <=> Xanthine. Guanine + H2O <=> Xanthine + Ammonia (R01676, EC 3.5.4.3). Catalysed by guanine deaminase: IT893_17610.
4) Xanthine <=> Urate. Reaction R02103 (xdhA, xdhB), as in step 7 of module M00958.

Thiamine salvage pathway, HMP/HET => TMP (module M00899, complete in this genome)
1) 5-(2-Hydroxyethyl)-4-methylthiazole <=> 4-Methyl-5-(2-phosphooxyethyl)thiazole. ATP + 5-(2-Hydroxyethyl)-4-methylthiazole <=> ADP + 4-Methyl-5-(2-phosphooxyethyl)thiazole (R04448, EC 2.7.1.50). Catalysed by hydroxyethylthiazole kinase: thiM (IT893_18370).
2) New starting compound: 4-Amino-5-hydroxymethyl-2-methylpyrimidine <=> 4-Amino-2-methyl-5-(phosphooxymethyl)pyrimidine. ATP + 4-Amino-5-hydroxymethyl-2-methylpyrimidine <=> ADP + 4-Amino-2-methyl-5-(phosphooxymethyl)pyrimidine (R03471, EC 2.7.1.49). Catalysed by hydroxymethylpyrimidine/phosphomethylpyrimidine kinase: thiD (IT893_11120).
3) 4-Amino-2-methyl-5-(phosphooxymethyl)pyrimidine <=> 4-Amino-5-hydroxymethyl-2-methylpyrimidine diphosphate. ATP + 4-Amino-2-methyl-5-(phosphooxymethyl)pyrimidine <=> ADP + 4-Amino-5-hydroxymethyl-2-methylpyrimidine diphosphate (R04509, EC 2.7.4.7). Catalysed by hydroxymethylpyrimidine/phosphomethylpyrimidine kinase: thiD.
4) 4-Amino-5-hydroxymethyl-2-methylpyrimidine diphosphate + 4-Methyl-5-(2-phosphooxyethyl)thiazole <=> Thiamin monophosphate. 4-Amino-5-hydroxymethyl-2-methylpyrimidine diphosphate + 4-Methyl-5-(2-phosphooxyethyl)thiazole <=> Diphosphate + Thiamin monophosphate (R03223, EC 2.5.1.3). Catalysed by thiamine-phosphate pyrophosphorylase: thiE (IT893_11270), thiE (IT893_18375), IT893_19065.

Serine biosynthesis, glycerate-3P => serine (module M00020, complete in this genome)
1) 3-Phospho-D-glycerate <=> 3-Phosphonooxypyruvate. 3-Phospho-D-glycerate + NAD+ <=> 3-Phosphonooxypyruvate + NADH + H+ (R01513, EC 1.1.1.95). Catalysed by D-3-phosphoglycerate dehydrogenase / 2-oxoglutarate reductase: serA (IT893_06345).
2) 3-Phosphonooxypyruvate <=> O-Phospho-L-serine. O-Phospho-L-serine + 2-Oxoglutarate <=> 3-Phosphonooxypyruvate + L-Glutamate (R04173, EC 2.6.1.52). Catalysed by phosphoserine aminotransferase: IT893_09850.
3) O-Phospho-L-serine <=> L-Serine. O-Phospho-L-serine + H2O <=> L-Serine + Orthophosphate (R00582, EC 3.1.3.3). Catalysed by phosphoserine phosphatase: serB (IT893_13980).

Proline biosynthesis, glutamate => proline (module M00015, complete in this genome)
1) L-Glutamate <=> L-Glutamyl 5-phosphate. ATP + L-Glutamate <=> ADP + L-Glutamyl 5-phosphate (R00239, EC 2.7.2.11). Catalysed by glutamate 5-kinase: IT893_15880.
2) L-Glutamyl 5-phosphate <=> L-Glutamate 5-semialdehyde. L-Glutamate 5-semialdehyde + Orthophosphate + NADP+ <=> L-Glutamyl 5-phosphate + NADPH + H+ (R03313, EC 1.2.1.41). Catalysed by glutamate-5-semialdehyde dehydrogenase: IT893_01760.
3) L-Glutamate 5-semialdehyde <=> (S)-1-Pyrroline-5-carboxylate. L-Glutamate 5-semialdehyde <=> (S)-1-Pyrroline-5-carboxylate + H2O (R03314). Non-enzymatic.
4) (S)-1-Pyrroline-5-carboxylate <=> L-Proline. L-Proline + NADP+ <=> (S)-1-Pyrroline-5-carboxylate + NADPH + H+ (R01251, EC 1.5.1.2). Catalysed by pyrroline-5-carboxylate reductase: IT893_15495, IT893_17995.

Propanoyl-CoA metabolism, propanoyl-CoA => succinyl-CoA (module M00741, complete in this genome)
1) Propanoyl-CoA <=> (S)-Methylmalonyl-CoA. ATP + Propanoyl-CoA + HCO3- <=> ADP + Orthophosphate + (S)-Methylmalonyl-CoA (R01859, EC 6.4.1.3). Catalysed by propionyl-CoA carboxylase alpha subunit: accC (IT893_12065); propionyl-CoA carboxylase beta subunit: IT893_12070.
2) (S)-Methylmalonyl-CoA <=> (R)-Methylmalonyl-CoA. (R)-Methylmalonyl-CoA <=> (S)-Methylmalonyl-CoA (R02765, EC 5.1.99.1). Catalysed by methylmalonyl-CoA/ethylmalonyl-CoA epimerase: mce (IT893_07845).
3) (R)-Methylmalonyl-CoA <=> Succinyl-CoA (R00833, EC 5.4.99.2). Catalysed by methylmalonyl-CoA mutase: IT893_17125, scpA (IT893_17130).

Betaine biosynthesis, choline => betaine (module M00555, complete in this genome)
1) Choline <=> Betaine aldehyde. Choline + Acceptor <=> Betaine aldehyde + Reduced acceptor (R01025, EC 1.1.99.1). Catalysed by choline dehydrogenase: betA (IT893_07510).
2) Betaine aldehyde <=> Betaine. Betaine aldehyde + NAD+ + H2O <=> Betaine + NADH + 2 H+ (R02565, EC 1.2.1.8). Catalysed by betaine-aldehyde dehydrogenase: betB (IT893_07505). Alternatively: Betaine aldehyde + NADP+ + H2O <=> Betaine + NADPH + 2 H+ (R02566, EC 1.2.1.8). Catalysed by betaine-aldehyde dehydrogenase: betB.

Assimilatory nitrate reduction, nitrate => ammonia (module M00531, complete in this genome)
1) Nitrate <=> Nitrite. Nitrite + Acceptor + H2O <=> Nitrate + Reduced acceptor (R00798, EC 1.7.99.-). Catalysed by nitrate reductase / nitrite oxidoreductase, alpha subunit: IT893_15155; nitrate reductase / nitrite oxidoreductase, beta subunit: narH (IT893_15160); assimilatory nitrate reductase catalytic subunit: IT893_14845; nitrate reductase gamma subunit: narI (IT893_15170).
2) Nitrite <=> Ammonia. Ammonia + 3 NAD+ + 2 H2O <=> Nitrite + 3 NADH + 3 H+ (R00787, EC 1.7.1.4). Catalysed by nitrite reductase [NAD(P)H] small subunit: nirD (IT893_14840); nitrite reductase [NAD(P)H] large subunit: IT893_14835. Alternatively: Ammonia + 3 NADP+ + 2 H2O <=> Nitrite + 3 NADPH + 3 H+ (R00789, EC 1.7.1.4). Catalysed by nitrite reductase [NAD(P)H] small subunit: nirD; nitrite reductase [NAD(P)H] large subunit: IT893_14835.

Phosphatidylcholine (PC) biosynthesis, PE => PC (module M00091, complete in this genome)
1) Phosphatidylethanolamine <=> Phosphatidyl-N-methylethanolamine. S-Adenosyl-L-methionine + Phosphatidylethanolamine <=> S-Adenosyl-L-homocysteine + Phosphatidyl-N-methylethanolamine (R02056, EC 2.1.1.17). Catalysed by phosphatidylethanolamine/phosphatidyl-N-methylethanolamine N-methyltransferase: IT893_19375.
2) Phosphatidyl-N-methylethanolamine <=> Phosphatidyl-N-dimethylethanolamine. S-Adenosyl-L-methionine + Phosphatidyl-N-methylethanolamine <=> S-Adenosyl-L-homocysteine + Phosphatidyl-N-dimethylethanolamine (R03424, EC 2.1.1.71). Catalysed by phosphatidylethanolamine/phosphatidyl-N-methylethanolamine N-methyltransferase: IT893_19375.
3) Phosphatidyl-N-dimethylethanolamine <=> Phosphatidylcholine. S-Adenosyl-L-methionine + Phosphatidyl-N-dimethylethanolamine <=> S-Adenosyl-L-homocysteine + Phosphatidylcholine (R01320, EC 2.1.1.71). Catalysed by phosphatidylethanolamine/phosphatidyl-N-methylethanolamine N-methyltransferase: IT893_19375.

Phosphatidylethanolamine (PE) biosynthesis, PA => PS => PE (module M00093, complete in this genome)
1) Phosphatidate <=> CDP-diacylglycerol. CTP + Phosphatidate <=> Diphosphate + CDP-diacylglycerol (R01799, EC 2.7.7.41). Catalysed by phosphatidate cytidylyltransferase: IT893_07905.
2) CDP-diacylglycerol <=> Phosphatidylserine. CDP-diacylglycerol + L-Serine <=> CMP + Phosphatidylserine (R01800, EC 2.7.8.8). Catalysed by CDP-diacylglycerol---serine O-phosphatidyltransferase: pssA (IT893_04320).
3) Phosphatidylserine <=> Phosphatidylethanolamine. Phosphatidylserine <=> Phosphatidylethanolamine + CO2 (R02055, EC 4.1.1.65). Catalysed by phosphatidylserine decarboxylase: IT893_04315.

Arginine biosynthesis, ornithine => arginine (module M00844, complete in this genome)
1) Carbamoyl phosphate + L-Ornithine <=> L-Citrulline. Carbamoyl phosphate + L-Ornithine <=> Orthophosphate + L-Citrulline (R01398, EC 2.1.3.3). Catalysed by ornithine carbamoyltransferase: argF (IT893_00265).
2) L-Citrulline + L-Aspartate <=> N-(L-Arginino)succinate. ATP + L-Citrulline + L-Aspartate <=> AMP + Diphosphate + N-(L-Arginino)succinate (R01954, EC 6.3.4.5). Catalysed by argininosuccinate synthase: IT893_00215.
3) N-(L-Arginino)succinate <=> L-Arginine + Fumarate. N-(L-Arginino)succinate <=> Fumarate + L-Arginine (R01086, EC 4.3.2.1). Catalysed by argininosuccinate lyase: argH (IT893_16695).

Ectoine degradation, ectoine => aspartate (module M00919, complete in this genome)
1) Ectoine <=> N(alpha)-Acetyl-L-2,4-diaminobutyrate. Ectoine + H2O <=> N(alpha)-Acetyl-L-2,4-diaminobutyrate (R09800, EC 3.5.4.44). Catalysed by ectoine hydrolase: doeA (IT893_02690).
2) N(alpha)-Acetyl-L-2,4-diaminobutyrate <=> L-2,4-Diaminobutanoate. N(alpha)-Acetyl-L-2,4-diaminobutyrate + H2O <=> L-2,4-Diaminobutanoate + Acetate (R09801, EC 3.5.1.125). Catalysed by N2-acetyl-L-2,4-diaminobutanoate deacetylase: doeB (IT893_02685).
3) L-2,4-Diaminobutanoate <=> L-Aspartate 4-semialdehyde. Reaction R06977 (ectB, IT893_02735), as in step 3 of module M00033.
4) L-Aspartate 4-semialdehyde <=> L-Aspartate. Reaction R09805.

Cysteine biosynthesis, serine => cysteine (module M00021, complete in this genome)
1) L-Serine <=> O-Acetyl-L-serine. L-Serine + Acetyl-CoA <=> O-Acetyl-L-serine + CoA (R00586, EC 2.3.1.30). Catalysed by serine O-acetyltransferase: cysE (IT893_06495).
2) O-Acetyl-L-serine + Hydrogen sulfide <=> L-Cysteine. O-Acetyl-L-serine + Hydrogen sulfide <=> L-Cysteine + Acetate (R00897, EC 2.5.1.47). Catalysed by cysteine synthase: IT893_05930, IT893_10015, cysK (IT893_19520).

Glutathione biosynthesis, glutamate => glutathione (module M00118, complete in this genome)
1) L-Glutamate <=> gamma-L-Glutamyl-L-cysteine. ATP + L-Glutamate + L-Cysteine <=> ADP + Orthophosphate + gamma-L-Glutamyl-L-cysteine (R00894, EC 6.3.2.2). Catalysed by glutamate---cysteine ligase: IT893_03275; glutamate---cysteine ligase / carboxylate-amine ligase: IT893_11375.
2) gamma-L-Glutamyl-L-cysteine <=> Glutathione. ATP + gamma-L-Glutamyl-L-cysteine + Glycine <=> ADP + Orthophosphate + Glutathione (R00497, EC 6.3.2.3). Catalysed by glutathione synthase: gshB (IT893_19300).

CAM (Crassulacean acid metabolism), light (module M00169, complete in this genome)
1) (S)-Malate <=> Pyruvate + CO2. (S)-Malate + NADP+ <=> Pyruvate + CO2 + NADPH + H+ (R00216, EC 1.1.1.40). Catalysed by malate dehydrogenase (oxaloacetate-decarboxylating)(NADP+): IT893_02855, IT893_19015.
2) Pyruvate <=> Phosphoenolpyruvate. ATP + Pyruvate + Orthophosphate <=> AMP + Phosphoenolpyruvate + Diphosphate (R00206, EC 2.7.9.1). Catalysed by pyruvate, orthophosphate dikinase: IT893_14190.

Proline degradation, proline => glutamate (module M00970, complete in this genome)
1) L-Proline <=> (S)-1-Pyrroline-5-carboxylate. L-Proline + Quinone <=> (S)-1-Pyrroline-5-carboxylate + Hydroquinone (R01253, EC 1.5.5.2). Catalysed by proline dehydrogenase: IT893_04675; RHH-type transcriptional regulator, proline utilization regulon repressor / proline dehydrogenase / delta 1-pyrroline-5-carboxylate dehydrogenase: putA (IT893_06215).
2) (S)-1-Pyrroline-5-carboxylate <=> L-Glutamate 5-semialdehyde. L-Glutamate 5-semialdehyde <=> (S)-1-Pyrroline-5-carboxylate + H2O (R03314). Non-enzymatic.
3) L-Glutamate 5-semialdehyde <=> L-Glutamate. L-Glutamate 5-semialdehyde + NADP+ + H2O <=> L-Glutamate + NADPH + H+ (R13148, EC 1.2.1.88). Catalysed by RHH-type transcriptional regulator, proline utilization regulon repressor / proline dehydrogenase / delta 1-pyrroline-5-carboxylate dehydrogenase: putA.

UDP-GlcA/GalA biosynthesis, UDP-Glc => UDP-GlcA => UDP-GalA (module M00999, complete in this genome)
1) UDP-glucose <=> UDP-glucuronate. UDP-glucose + H2O + 2 NAD+ <=> UDP-glucuronate + 2 NADH + 2 H+ (R00286, EC 1.1.1.22). Catalysed by UDPglucose 6-dehydrogenase: IT893_06290.
2) UDP-glucuronate <=> UDP-D-galacturonate (R01385, EC 5.1.3.6). Catalysed by UDP-glucuronate 4-epimerase: IT893_14120.

Ethylmalonyl pathway (module M00373, partly present)
1) Acetyl-CoA <=> Acetoacetyl-CoA. Reaction R00238 (IT893_02230, IT893_15655, IT893_17760, IT893_18460), as in step 28 of module M00087.
2) Acetoacetyl-CoA <=> (R)-3-Hydroxybutanoyl-CoA. (R)-3-Hydroxybutanoyl-CoA + NADP+ <=> Acetoacetyl-CoA + NADPH + H+ (R01977, EC 1.1.1.36). Catalysed by acetoacetyl-CoA reductase: phbB (IT893_15650).
3) (R)-3-Hydroxybutanoyl-CoA <=> Crotonoyl-CoA. (R)-3-Hydroxybutanoyl-CoA <=> Crotonoyl-CoA + H2O (R03027, EC 4.2.1.55). Catalysed by 3-hydroxybutyryl-CoA dehydratase: IT893_16005.
4) Crotonoyl-CoA <=> (2S)-Ethylmalonyl-CoA. (2S)-Ethylmalonyl-CoA + NADP+ <=> Crotonoyl-CoA + CO2 + NADPH + H+ (R09291, EC 1.3.1.85). Catalysed by crotonyl-CoA carboxylase/reductase: ccrA (IT893_16600).
5) (2S)-Ethylmalonyl-CoA <=> (2R)-Ethylmalonyl-CoA (R09979, EC 5.1.99.1). Catalysed by methylmalonyl-CoA/ethylmalonyl-CoA epimerase: mce.
6) (2R)-Ethylmalonyl-CoA <=> (2S)-Methylsuccinyl-CoA (R09292, EC 5.4.99.63). Catalysed by ethylmalonyl-CoA mutase: IT893_16595.
7) (2S)-Methylsuccinyl-CoA <=> 2-Methylfumaryl-CoA. (2S)-Methylsuccinyl-CoA + Electron-transferring flavoprotein <=> 2-Methylfumaryl-CoA + Reduced electron-transferring flavoprotein (R09293, EC 1.3.8.12). Catalysed by (2S)-methylsuccinyl-CoA dehydrogenase: IT893_16605.
8) 2-Methylfumaryl-CoA <=> L-erythro-3-Methylmalyl-CoA. L-erythro-3-Methylmalyl-CoA <=> 2-Methylfumaryl-CoA + H2O (R05076, EC 4.2.1.148). Catalysed by 2-methylfumaryl-CoA hydratase: IT893_17685.
9) L-erythro-3-Methylmalyl-CoA <=> Propanoyl-CoA + Glyoxylate. Propanoyl-CoA + Glyoxylate <=> L-erythro-3-Methylmalyl-CoA (R00934, EC 4.1.3.24). Catalysed by malyl-CoA/(S)-citramalyl-CoA lyase: IT893_02795.
10) Glyoxylate <=> L-Malyl-CoA. L-Malyl-CoA <=> Acetyl-CoA + Glyoxylate (R00473, EC 4.1.3.24). Catalysed by malyl-CoA/(S)-citramalyl-CoA lyase: IT893_02795.
11) L-Malyl-CoA <=> (S)-Malate. Reaction R10612.
12) From the product of step 9: Propanoyl-CoA <=> (S)-Methylmalonyl-CoA. Reaction R01859 (accC, IT893_12070), as in step 1 of module M00741.
13) (S)-Methylmalonyl-CoA <=> (R)-Methylmalonyl-CoA. Reaction R02765 (mce), as in step 2 of module M00741.
14) (R)-Methylmalonyl-CoA <=> Succinyl-CoA. Reaction R00833 (IT893_17125, scpA), as in step 3 of module M00741.

Cobalamin biosynthesis, anaerobic, uroporphyrinogen III => sirohydrochlorin => cobyrinate a,c-diamide (module M00924, partly present)
1) Uroporphyrinogen III <=> Precorrin 2. 2 S-Adenosyl-L-methionine + Uroporphyrinogen III <=> 2 S-Adenosyl-L-homocysteine + Precorrin 2 (R03194, EC 2.1.1.107). Catalysed by uroporphyrin-III C-methyltransferase: cobA (IT893_19955).
2) Precorrin 2 <=> Sirohydrochlorin. Precorrin 2 + NAD+ <=> Sirohydrochlorin + NADH + H+ (R03947, EC 1.3.1.76). Catalysed by precorrin-2 dehydrogenase: IT893_03400.
3) Sirohydrochlorin <=> Cobalt-sirohydrochlorin. Sirohydrochlorin + Cobalt ion <=> Cobalt-sirohydrochlorin + 2 H+ (R05807, EC 4.99.1.3). Catalysed by sirohydrochlorin cobaltochelatase: IT893_19825.
4) Cobalt-sirohydrochlorin <=> Cobalt-factor III. Cobalt-sirohydrochlorin + S-Adenosyl-L-methionine <=> Cobalt-factor III + S-Adenosyl-L-homocysteine (R05808, EC 2.1.1.151). Catalysed by precorrin-2/cobalt-factor-2 C20-methyltransferase: cobI (IT893_19810).
5) Cobalt-factor III <=> Cobalt-precorrin 4. S-Adenosyl-L-methionine + Cobalt-factor III + Reduced acceptor <=> S-Adenosyl-L-homocysteine + Cobalt-precorrin 4 + Acceptor (R11580, EC 2.1.1.272). Catalysed by cobalt-precorrin 5A hydrolase / cobalt-factor III methyltransferase / precorrin-3B C17-methyltransferase: cobJ (IT893_19805).
6) Cobalt-precorrin 4 <=> Cobalt-precorrin 5A. Cobalt-precorrin 4 + S-Adenosyl-L-methionine <=> Cobalt-precorrin 5A + S-Adenosyl-L-homocysteine (R05810, EC 2.1.1.271). Catalysed by precorrin-4/cobalt-precorrin-4 C11-methyltransferase: cobM (IT893_19800).
7) Cobalt-precorrin 5A <=> Cobalt-precorrin 5B. Cobalt-precorrin 5A + H2O <=> Cobalt-precorrin 5B + Acetaldehyde (R07772, EC 3.7.1.12). Catalysed by cobalt-precorrin 5A hydrolase / cobalt-factor III methyltransferase / precorrin-3B C17-methyltransferase: cobJ.
8) Cobalt-precorrin 5B <=> Cobalt-precorrin 6. Cobalt-precorrin 5B + S-Adenosyl-L-methionine <=> Cobalt-precorrin 6 + S-Adenosyl-L-homocysteine (R07773, EC 2.1.1.195). Catalysed by cobalt-precorrin-5B (C1)-methyltransferase: IT893_19950.
9) Cobalt-precorrin 6 <=> Cobalt-dihydro-precorrin 6. Cobalt-precorrin 6 + NADH + H+ <=> Cobalt-dihydro-precorrin 6 + NAD+ (R05812, EC 1.3.1.106). Catalysed by precorrin-6A/cobalt-precorrin-6A reductase: IT893_19945.
10) Cobalt-dihydro-precorrin 6 <=> Cobalt-precorrin 7. Cobalt-dihydro-precorrin 6 + S-Adenosyl-L-methionine <=> Cobalt-precorrin 7 + S-Adenosyl-L-homocysteine + CO2 (R07774, EC 2.1.1.196). Catalysed by precorrin-6B C5,15-methyltransferase / cobalt-precorrin-6B C5,C15-methyltransferase: cbiE (IT893_19815).
11) Cobalt-precorrin 7 <=> Cobalt-precorrin 8. Cobalt-precorrin 7 + S-Adenosyl-L-methionine <=> Cobalt-precorrin 8 + S-Adenosyl-L-homocysteine (R07775, EC 2.1.1.289). Catalysed by precorrin-6B C5,15-methyltransferase / cobalt-precorrin-6B C5,C15-methyltransferase: cbiE.
12) Cobalt-precorrin 8 <=> Cobyrinate (R05814, EC 5.4.99.60). Catalysed by precorrin-8X/cobalt-precorrin-8 methylmutase: IT893_19820.
13) Cobyrinate <=> Cob(II)yrinate a,c diamide. Cobyrinate + 2 L-Glutamine + 2 ATP + 2 H2O <=> Cob(II)yrinate a,c diamide + 2 L-Glutamate + 2 ADP + 2 Orthophosphate (R05815, EC 6.3.5.11). Catalysed by cobyrinic acid a,c-diamide synthase: IT893_19970.

Reductive pentose phosphate cycle (Calvin cycle) (module M00165, partly present)
1) CO2 + D-Ribulose 1,5-bisphosphate <=> 3-Phospho-D-glycerate. Reaction R00024.
2) 3-Phospho-D-glycerate <=> 3-Phospho-D-glyceroyl phosphate. Reaction R01512 (IT893_01650), as in step 7 of module M00001.
3) 3-Phospho-D-glyceroyl phosphate <=> D-Glyceraldehyde 3-phosphate. Reaction R01061 (gap), as in step 6 of module M00001.
4) D-Glyceraldehyde 3-phosphate <=> Glycerone phosphate. Reaction R01015 (IT893_08015), as in step 5 of module M00001.
5) D-Glyceraldehyde 3-phosphate + Glycerone phosphate <=> D-Fructose 1,6-bisphosphate. Reaction R01068 (fbaA), as in step 4 of module M00001.
6) D-Fructose 1,6-bisphosphate <=> D-Fructose 6-phosphate. Reaction R00762 (glpX), as in step 8 of module M00003.
7) D-Fructose 6-phosphate + D-Glyceraldehyde 3-phosphate <=> D-Erythrose 4-phosphate + D-Xylulose 5-phosphate. Reaction R01067 (tkt), as in step 1 of module M00007.
8) D-Erythrose 4-phosphate + Glycerone phosphate <=> Sedoheptulose 1,7-bisphosphate. Sedoheptulose 1,7-bisphosphate <=> Glycerone phosphate + D-Erythrose 4-phosphate (R01829, EC 4.1.2.13). Catalysed by fructose-bisphosphate aldolase, class II: fbaA.
9) From the product of step 7: D-Erythrose 4-phosphate + D-Fructose 6-phosphate <=> Sedoheptulose 7-phosphate + D-Glyceraldehyde 3-phosphate. Reaction R08575 (fsa), as in step 2 of module M00007.
10) From the product of step 8: Sedoheptulose 1,7-bisphosphate <=> Sedoheptulose 7-phosphate. Sedoheptulose 1,7-bisphosphate + H2O <=> Sedoheptulose 7-phosphate + Orthophosphate (R01845, EC 3.1.3.11, 3.1.3.37). Catalysed by fructose-1,6-bisphosphatase II / sedoheptulose-1,7-bisphosphatase: glpX.
11) Sedoheptulose 7-phosphate + D-Glyceraldehyde 3-phosphate <=> D-Ribose 5-phosphate + D-Xylulose 5-phosphate. Reaction R01641 (tkt), as in step 3 of module M00007.
12) D-Ribose 5-phosphate <=> D-Ribulose 5-phosphate. Reaction R01056 (rpiB), as in step 5 of module M00007.
13) From the product of step 11: D-Xylulose 5-phosphate <=> D-Ribulose 5-phosphate. Reaction R01529 (IT893_18350), as in step 4 of module M00007.
14) D-Ribulose 5-phosphate <=> D-Ribulose 1,5-bisphosphate. Reaction R01523.

Tetrahydrofolate biosynthesis, GTP => THF (module M00126, partly present)
1) GTP <=> Formamidopyrimidine nucleoside triphosphate. Reaction R00428 (folE), as in step 1 of module M00988.
2) Formamidopyrimidine nucleoside triphosphate <=> 2,5-Diaminopyrimidine nucleoside triphosphate. Reaction R05046 (folE), as in step 2 of module M00988.
3) 2,5-Diaminopyrimidine nucleoside triphosphate <=> 2,5-Diamino-6-(5'-triphosphoryl-3',4'-trihydroxy-2'-oxopentyl)-amino-4-oxopyrimidine. Reaction R05048 (folE), as in step 3 of module M00988.
4) 2,5-Diamino-6-(5'-triphosphoryl-3',4'-trihydroxy-2'-oxopentyl)-amino-4-oxopyrimidine <=> 7,8-Dihydroneopterin 3'-triphosphate. Reaction R04639 (folE), as in step 4 of module M00988.
5) 7,8-Dihydroneopterin 3'-triphosphate <=> Dihydroneopterin phosphate. Reaction R04638.
6) Dihydroneopterin phosphate <=> 7,8-Dihydroneopterin. Reaction R04621.
7) 7,8-Dihydroneopterin <=> 6-(Hydroxymethyl)-7,8-dihydropterin. 7,8-Dihydroneopterin <=> Glycolaldehyde + 6-(Hydroxymethyl)-7,8-dihydropterin (R03504, EC 4.1.2.25). Catalysed by 7,8-dihydroneopterin aldolase/epimerase/oxygenase: folB (IT893_16820).
8) 6-(Hydroxymethyl)-7,8-dihydropterin <=> 6-Hydroxymethyl-7,8-dihydropterin diphosphate. ATP + 6-(Hydroxymethyl)-7,8-dihydropterin <=> AMP + 6-Hydroxymethyl-7,8-dihydropterin diphosphate (R03503, EC 2.7.6.3). Catalysed by 2-amino-4-hydroxy-6-hydroxymethyldihydropteridine diphosphokinase: folK (IT893_08140).
9) From the product of step 7: 6-(Hydroxymethyl)-7,8-dihydropterin <=> Dihydropteroate. 6-(Hydroxymethyl)-7,8-dihydropterin + 4-Aminobenzoate <=> Dihydropteroate + H2O (R03066, EC 2.5.1.15). Catalysed by dihydropteroate synthase: folP (IT893_11150).
10) From the product of step 8: 6-Hydroxymethyl-7,8-dihydropterin diphosphate <=> Dihydropteroate. 6-Hydroxymethyl-7,8-dihydropterin diphosphate + 4-Aminobenzoate <=> Diphosphate + Dihydropteroate (R03067, EC 2.5.1.15). Catalysed by dihydropteroate synthase: folP.
11) Dihydropteroate <=> Dihydrofolate. ATP + Dihydropteroate + L-Glutamate <=> ADP + Orthophosphate + Dihydrofolate (R02237, EC 6.3.2.12, 6.3.2.17). Catalysed by dihydrofolate synthase / folylpolyglutamate synthase: IT893_18715.
12) Dihydrofolate <=> Tetrahydrofolate. Tetrahydrofolate + NAD+ <=> Dihydrofolate + NADH + H+ (R00936, EC 1.5.1.3). Catalysed by dihydrofolate reductase: IT893_12960. Alternatively: Tetrahydrofolate + NADP+ <=> Dihydrofolate + NADPH + H+ (R00939, EC 1.5.1.3). Catalysed by dihydrofolate reductase: IT893_12960.

3-Hydroxypropionate bi-cycle (module M00376, partly present)
1) Acetyl-CoA <=> Malonyl-CoA. Reaction R00742 (accC, IT893_02765, IT893_18710, IT893_06365), as in step 1 of module M00082.
2) Malonyl-CoA <=> 3-Oxopropanoate. Reaction R00740.
3) 3-Oxopropanoate <=> 3-Hydroxypropanoate. Reaction R09289.
4) 3-Hydroxypropanoate <=> 3-Hydroxypropionyl-CoA. Reaction R09286.
5) 3-Hydroxypropionyl-CoA <=> Propenoyl-CoA. 3-Hydroxypropionyl-CoA <=> Propenoyl-CoA + H2O (R03045, EC 4.2.1.17). Catalysed by enoyl-CoA hydratase: IT893_20095.
6) Propenoyl-CoA <=> Propanoyl-CoA. Reaction R00919.
7) Propanoyl-CoA <=> (S)-Methylmalonyl-CoA. Reaction R01859 (accC, IT893_12070), as in step 1 of module M00741.
8) (S)-Methylmalonyl-CoA <=> (R)-Methylmalonyl-CoA. Reaction R02765 (mce), as in step 2 of module M00741.
9) (R)-Methylmalonyl-CoA <=> Succinyl-CoA. Reaction R00833 (IT893_17125, scpA), as in step 3 of module M00741.
10) Succinyl-CoA <=> Succinate. Reaction R00406.
11) Succinate <=> Fumarate. Reaction R02164 (IT893_17670, IT893_17665, sdhC, sdhD), as in step 8 of module M00009.
12) Fumarate <=> (S)-Malate. Reaction R01082 (IT893_12930, fumC), as in step 9 of module M00009.
13) (S)-Malate <=> L-Malyl-CoA. Reaction R00406.
14) L-Malyl-CoA <=> Acetyl-CoA + Glyoxylate. Reaction R00473 (IT893_02795), as in step 10 of module M00373.
15) From the product of step 6: Propanoyl-CoA <=> L-erythro-3-Methylmalyl-CoA. Reaction R00934 (IT893_02795), as in step 9 of module M00373.
16) L-erythro-3-Methylmalyl-CoA <=> 2-Methylfumaryl-CoA. Reaction R05076 (IT893_17685), as in step 8 of module M00373.
17) 2-Methylfumaryl-CoA <=> 3-Methylfumaryl-CoA. Reaction R09283.
18) 3-Methylfumaryl-CoA <=> (3S)-Citramalyl-CoA. Reaction R09282.
19) (3S)-Citramalyl-CoA <=> Acetyl-CoA + Pyruvate (R00237, EC 4.1.3.25). Catalysed by malyl-CoA/(S)-citramalyl-CoA lyase: IT893_02795.

Pentose phosphate pathway (Pentose phosphate cycle) (module M00004, partly present)
1) beta-D-Glucose 6-phosphate <=> D-Glucono-1,5-lactone 6-phosphate. Reaction R02736 (zwf), as in step 1 of module M00008. Alternatively: beta-D-Glucose 6-phosphate + NAD+ <=> D-Glucono-1,5-lactone 6-phosphate + NADH + H+ (R10907, EC 1.1.1.363). Catalysed by glucose-6-phosphate 1-dehydrogenase: zwf.
2) D-Glucono-1,5-lactone 6-phosphate <=> 6-Phospho-D-gluconate. Reaction R02035 (pgl), as in step 2 of module M00008.
3) 6-Phospho-D-gluconate <=> D-Ribulose 5-phosphate. Reaction R01528 or R10221.
4) D-Ribulose 5-phosphate <=> D-Xylulose 5-phosphate. Reaction R01529 (IT893_18350), as in step 4 of module M00007.
5) From the product of step 3: D-Ribulose 5-phosphate <=> D-Ribose 5-phosphate. Reaction R01056 (rpiB), as in step 5 of module M00007.
6) D-Ribose 5-phosphate + D-Xylulose 5-phosphate <=> Sedoheptulose 7-phosphate + D-Glyceraldehyde 3-phosphate. Reaction R01641 (tkt), as in step 3 of module M00007.
7) Sedoheptulose 7-phosphate + D-Glyceraldehyde 3-phosphate <=> D-Erythrose 4-phosphate + D-Fructose 6-phosphate. Reaction R08575 (fsa), as in step 2 of module M00007.
8) D-Erythrose 4-phosphate + D-Xylulose 5-phosphate <=> D-Fructose 6-phosphate + D-Glyceraldehyde 3-phosphate. Reaction R01067 (tkt), as in step 1 of module M00007.
9) D-Fructose 6-phosphate <=> alpha-D-Glucose 6-phosphate. Reaction R13199 (pgi), as in step 2 of module M00001.
10) alpha-D-Glucose 6-phosphate <=> beta-D-Glucose 6-phosphate (R02739, EC 5.3.1.9). Catalysed by glucose-6-phosphate isomerase: pgi.

KDO2-lipid A biosynthesis, Raetz pathway, LpxL-LpxM type (module M00060, partly present)
1) UDP-N-acetyl-alpha-D-glucosamine <=> UDP-3-O-(3-hydroxytetradecanoyl)-N-acetylglucosamine. (3R)-3-Hydroxytetradecanoyl-[acyl-carrier protein] + UDP-N-acetyl-alpha-D-glucosamine <=> Acyl-carrier protein + UDP-3-O-(3-hydroxytetradecanoyl)-N-acetylglucosamine (R04567, EC 2.3.1.129). Catalysed by UDP-N-acetylglucosamine acyltransferase: lpxA (IT893_07940).
